SRR9206399.asm1 (Gibbons-Lab/2021_microbiome_course_data): Nucleotide Salvage Pathway
Organism: an organism or community that the file does not name
118 reactions and 58 genes.
The model file names no subsystems; reactions are grouped by the subsystem or pathway that their identifiers have in BiGG, VMH, KEGG or MetaCyc, so a group may be only a fragment of its pathway.

- 3 CMP + H2O → Cytidine + Phosphate in the periplasm. 3'-nucleotidase (CMP) (periplasm) (EC 3.1.3.6), encoded by k141_55_123.
- 3 AMP + H2O → Adenosine + Phosphate in the periplasm. 3'-nucleotidase (AMP) (periplasm) (EC 3.1.3.6), encoded by k141_55_123.
- AMP + ATP ⇌ 2 ADP in the cytosol. Adenylate kinase (EC 2.7.4.3), encoded by k141_48_58.
- AMP + GTP ⇌ ADP + GDP in the cytosol. Adentylate kinase (GTP) (EC 2.7.4.10, 2.7.4.4), encoded by k141_48_58.
- ATP → CAMP + Diphosphate in the cytosol. Adenylate cyclase (EC 4.6.1.1), no gene assigned.
- CAMP + H2O → AMP + H+ in the cytosol. 3',5'-cyclic-nucleotide phosphodiesterase (EC 3.1.4.17, 3.1.4.53), encoded by k141_12_71.
- ADPribose + H2O → AMP + 2 H+ + Alpha-D-Ribose 5-phosphate in the cytosol. ADPribose diphosphatase (EC 3.6.1.13), encoded by k141_16_256.
- AMP + H2O → Adenine + Alpha-D-Ribose 5-phosphate in the cytosol. AMP nucleosidase (EC 3.2.2.4), encoded by k141_57_11.
- Adenine + 5-Phospho-alpha-D-ribose 1-diphosphate → AMP + Diphosphate in the cytosol. Adenine phosphoribosyltransferase (EC 2.4.2.7, 2.4.2.8), encoded by k141_10_87 or k141_30_238 or k141_44_3 or k141_48_59.
- Adenosine + Phosphate ⇌ Adenine + Alpha-D-Ribose 1-phosphate in the cytosol. Purine-nucleoside phosphorylase (Adenosine) (EC 2.4.2.1), encoded by k141_20_14 or k141_63_74.
- Deoxyadenosine + Phosphate ⇌ 2-Deoxy-D-ribose 1-phosphate + Adenine in the cytosol. Purine-nucleoside phosphorylase (Deoxyadenosine) (EC 2.4.2.1), encoded by k141_20_14 or k141_63_74.
- Deoxyuridine + Phosphate ⇌ 2-Deoxy-D-ribose 1-phosphate + Uracil in the cytosol. Deoxyuridine phosphorylase (EC 2.4.2.1, 2.4.2.2, 2.4.2.3, 2.4.2.4), encoded by k141_20_14 or k141_63_74.
- Deoxyguanosine + Phosphate ⇌ 2-Deoxy-D-ribose 1-phosphate + Guanine in the cytosol. Purine-nucleoside phosphorylase (Deoxyguanosine) (EC 2.4.2.1, 2.4.2.4), encoded by k141_20_14 or k141_63_74.
- Deoxyinosine + Phosphate ⇌ 2-Deoxy-D-ribose 1-phosphate + Hypoxanthine in the cytosol. Purine-nucleoside phosphorylase (Deoxyinosine) (EC 2.4.2.1, 2.4.2.4), encoded by k141_20_14 or k141_63_74.
- Phosphate + Thymidine ⇌ 2-Deoxy-D-ribose 1-phosphate + Thymine in the cytosol. Thymidine phosphorylase (EC 2.4.2.2, 2.4.2.4), encoded by k141_63_74.
- Hypoxanthine + 5-Phospho-alpha-D-ribose 1-diphosphate → IMP + Diphosphate in the cytosol. Hypoxanthine phosphoribosyltransferase (Hypoxanthine) (EC 2.4.2.8), encoded by k141_48_59.
- H2O + IMP → Inosine + Phosphate in the cytosol. 5'-nucleotidase (IMP) (EC 3.1.3.5, 3.1.3.99), encoded by k141_55_123.
- Inosine + Phosphate ⇌ Hypoxanthine + Alpha-D-Ribose 1-phosphate in the cytosol. Purine-nucleoside phosphorylase (Inosine) (EC 2.4.2.1, 2.4.2.15), encoded by k141_20_14 or k141_63_74.
- Guanosine + Phosphate ⇌ Guanine + Alpha-D-Ribose 1-phosphate in the cytosol. Purine-nucleoside phosphorylase (Guanosine) (EC 2.4.2.1, 2.4.2.15), encoded by k141_20_14 or k141_63_74.
- Guanine + H2O + H+ → Ammonium + Xanthine in the cytosol. Guanine deaminase (EC 3.5.4.3), encoded by k141_11_38.
- Phosphate + Xanthosine ⇌ Alpha-D-Ribose 1-phosphate + Xanthine in the cytosol. Purine-nucleoside phosphorylase (Xanthosine) (EC 2.4.2.-, 2.4.2.1), encoded by k141_63_74.
- 5-Phospho-alpha-D-ribose 1-diphosphate + Xanthine → Diphosphate + Xanthosine 5'-phosphate in the cytosol. Xanthine phosphoribosyltransferase (EC 2.4.2.22, 2.4.2.8), encoded by k141_10_87 or k141_48_59.
- H2O + Xanthosine 5'-phosphate → Phosphate + Xanthosine in the cytosol. 5'-nucleotidase (XMP) (EC 3.1.3.5), encoded by k141_55_123 or k141_80_57.
- Guanine + 5-Phospho-alpha-D-ribose 1-diphosphate → GMP + Diphosphate in the cytosol. Guanine phosphoribosyltransferase (EC 2.4.2.22, 2.4.2.7, 2.4.2.8), encoded by k141_30_238 or k141_44_3 or k141_48_59.
- ATP + GMP ⇌ ADP + GDP in the cytosol. Guanylate kinase (GMP:ATP) (EC 2.7.4.8), encoded by k141_14_12.
- GMP + H2O → Guanosine + Phosphate in the cytosol. 5'-nucleotidase (GMP) (EC 3.1.3.5), encoded by k141_55_123 or k141_80_57.
- 5,6-dihydrouracil + NAD+ ⇌ H+ + NADH + Uracil in the cytosol. Dihydrouracil dehydrogenase (NAD) (EC 1.3.1.1), encoded by k141_13_78.
- 5-Phospho-alpha-D-ribose 1-diphosphate + Uracil → Diphosphate + UMP in the cytosol. Uracil phosphoribosyltransferase (EC 2.4.2.9), encoded by k141_16_325.
- H2O + UMP → Phosphate + Uridine in the cytosol. 5'-nucleotidase (UMP) (EC 3.1.3.5), encoded by k141_55_123 or k141_80_57.
- ATP + Uridine → ADP + H+ + UMP in the cytosol. Uridine kinase  ATPUridine (EC 2.7.1.213, 2.7.1.48), encoded by k141_29_83 or k141_80_86.
- ATP + UMP ⇌ ADP + UDP in the cytosol. UMP kinase (EC 2.7.4.14, 2.7.4.22, 2.7.4.4), encoded by k141_13_80 or k141_14_126 or k141_72_97 or (k141_14_126 and k141_72_97).
- GTP + Uridine → GDP + H+ + UMP in the cytosol. Uridine kinase (GTP:Uridine) (EC 2.7.1.48), encoded by k141_29_83 or k141_80_86.
- 2 ATP + H+ → P1,P4-Bis(5'-adenosyl) tetraphosphate + Diphosphate in the cytosol. Ap4A synthetase (EC 2.7.7), encoded by k141_53_167 or k141_72_284.
- P1,P4-Bis(5'-adenosyl) tetraphosphate + H2O → 2 ADP + 2 H+ in the cytosol. Ap4A hydrolase (EC 3.6.1.41), no gene assigned.
- ATP + H2O + H+ → ITP + Ammonium in the cytosol. ATP amine hydrolysis (spontaneous) (EC 3.5.4.17, 3.5.4.18), spontaneous (no gene).
- AMP + ITP ⇌ ADP + IDP in the cytosol. Adentylate kinase (ITP), encoded by k141_48_58.
- H2O + ITP → H+ + IDP + Phosphate in the cytosol. Nucleoside-triphosphatase (ITP) (EC 3.6.1.5), encoded by k141_72_87.
- H2O + ITP → H+ + IMP + Diphosphate in the cytosol. Nucleoside triphosphate pyrophosphorylase (itp) (EC 3.6.1.-, 3.6.1.8, 3.6.1.9), encoded by k141_44_149 or k141_50_38.
- Cytosine + H2O + H+ → Ammonium + Uracil in the cytosol. Cytosine deaminase (EC 3.5.4.1), encoded by k141_72_105.
- ATP + CMP ⇌ ADP + CDP in the cytosol. Cytidylate kinase (CMP) (EC 2.7.4.14, 2.7.4.25), encoded by k141_13_80 or k141_14_126.
- ATP + CDP ⇌ ADP + CTP in the cytosol. Nucleoside-diphosphate kinase (ATP:CDP) (EC 2.7.4.6), encoded by k141_48_58 or k141_55_221.
- CTP + H2O → CDP + H+ + Phosphate in the cytosol. Nucleoside-triphosphatase (CTP) (EC 3.6.1.15, 3.6.1.5), encoded by k141_72_87.
- CDP + H+ + Phosphoenolpyruvate → CTP + Pyruvate in the cytosol. Pyruvate kinase(4) (EC 2.7.1.40), encoded by k141_16_205.
- CTP + H2O → CMP + H+ + Diphosphate in the cytosol. Nucleoside triphosphate pyrophosphorylase (ctp) (EC 3.6.1.65, 3.6.1.8, 3.6.1.9), encoded by k141_50_38 or k141_55_153.
- CTP + Reduced thioredoxin → DCTP + H2O + Oxidized thioredoxin in the cytosol. Ribonucleoside triphosphate reductase  CTP (EC 1.17.4.2), encoded by k141_14_28 or k141_72_120.
- DCTP + H2O + H+ → DUTP + Ammonium in the cytosol. DCTP deaminase (EC 3.5.4.13), encoded by k141_13_94.
- DUTP + H2O → DUMP + H+ + Diphosphate in the cytosol. DUTP diphosphatase (EC 3.6.1.-, 3.6.1.23, 3.6.1.9), encoded by k141_49_13 or k141_50_38.
- DUMP + H2O → Deoxyuridine + Phosphate in the cytosol. 5'-nucleotidase (dUMP) (EC 3.1.3.5, 3.1.3.89), encoded by k141_55_123 or k141_80_57.
- ATP + Deoxyuridine → ADP + DUMP + H+ in the cytosol. Deoxyuridine kinase (ATP:Deoxyuridine) (EC 2.7.1.145, 2.7.1.21), encoded by k141_72_62.
- DUMP + 5,10-Methylenetetrahydrofolate → 7,8-Dihydrofolate + DTMP in the cytosol. Thymidylate synthase (EC 2.1.1.45), encoded by k141_14_105.
- ATP + DTMP ⇌ ADP + DTDP in the cytosol. DTMP kinase (EC 2.7.4.12, 2.7.4.13, 2.7.4.9), no gene assigned.
- ATP + DTDP ⇌ ADP + DTTP in the cytosol. Nucleoside-diphosphate kinase (ATP:dTDP) (EC 2.7.4.6), encoded by k141_48_58 or k141_55_221.
- DTTP + H2O → DTMP + H+ + Diphosphate in the cytosol. Nucleoside triphosphate pyrophosphorylase (dttp) (EC 3.6.1.19, 3.6.1.9), encoded by k141_50_38 or k141_91_53.
- DTMP + H2O → Phosphate + Thymidine in the cytosol. 5'-nucleotidase (dTMP) (EC 3.1.3.35, 3.1.3.5, 3.1.3.89), encoded by k141_55_123 or k141_80_57.
- ATP + Thymidine → ADP + DTMP + H+ in the cytosol. Thymidine kinase (ATP:thymidine) (EC 2.7.1.145, 2.7.1.21), encoded by k141_72_62.
- ATP + DUMP ⇌ ADP + DUDP in the cytosol. Uridylate kinase (dUMP) (EC 2.7.4.13, 2.7.4.4, 2.7.4.9), encoded by k141_14_126 or k141_72_97.
- ATP + DUDP ⇌ ADP + DUTP in the cytosol. Nucleoside-diphosphate kinase (ATP:dUDP) (EC 2.7.4.6), encoded by k141_48_58 or k141_55_221.
- ATP + DCDP ⇌ ADP + DCTP in the cytosol. Nucleoside-diphosphate kinase (ATP:dCDP) (EC 2.7.4.6), encoded by k141_48_58 or k141_55_221.
- DCTP + H2O → DCMP + H+ + Diphosphate in the cytosol. Nucleoside triphosphate pyrophosphorylase (dctp) (EC 3.6.1.12, 3.6.1.65, 3.6.1.9), encoded by k141_50_38 or k141_55_153.
- ATP + DCMP ⇌ ADP + DCDP in the cytosol. Cytidylate kinase (dCMP) (EC 2.7.4.13, 2.7.4.14, 2.7.4.25), encoded by k141_14_126.
- DCMP + H2O → Deoxycytidine + Phosphate in the cytosol. 5'-nucleotidase (dCMP) (EC 3.1.3.5, 3.1.3.89), encoded by k141_55_123 or k141_80_57.
- Deoxycytidine + H2O + H+ → Deoxyuridine + Ammonium in the cytosol. Deoxycytidine deaminase (EC 3.5.4.5), encoded by k141_13_94.
- CTP + Flavodoxin (reduced) - obsolete → DCTP + Flavodoxin (oxidized) - obsolete + H2O in the cytosol. Ribonucleoside-triphosphate reductase (CTP) (flavodoxin), encoded by k141_14_28 or (k141_11_33 and k141_14_28) or (k141_14_28 and k141_53_71).
- CDP + Reduced thioredoxin → DCDP + H2O + Oxidized thioredoxin in the cytosol. Ribonucleoside-diphosphate reductase (CDP) (EC 1.17.4.1), encoded by k141_29_46 or k141_31_121 or k141_53_10 or k141_72_120 or k141_72_179 or (k141_29_46 and k141_31_121) or (k141_31_121 and k141_72_120).
- 2 GTP → Cyclic diguanosine monophosphate + 2 Diphosphate in the cytosol. Diguanylate cyclase, encoded by k141_27_2 or k141_51_11 or k141_53_281 or k141_53_78 or k141_65_44.
- GTP + 2 H2O → GMP + 2 H+ + 2 Phosphate in the cytosol. GTP diphosphohydrolase (EC 3.6.1.5), encoded by k141_55_128.
- GTP + H2O + H+ → Ammonium + XTP in the cytosol. GTP amine hydrolysis (spontaneous), spontaneous (no gene).
- H2O + XTP → H+ + Diphosphate + Xanthosine 5'-phosphate in the cytosol. Nucleoside triphosphate pyrophosphorylase (xtp) (EC 3.6.1.-, 3.6.1.66), encoded by k141_44_149 or k141_50_38.
- GTP → 3',5'-Cyclic GMP + Diphosphate in the cytosol. Guanylate cyclase (EC 4.6.1.1, 4.6.1.2), encoded by k141_53_78.
- 3',5'-Cyclic GMP + H2O → GMP + H+ in the cytosol. 3',5'-cyclic-nucleotide phosphodiesterase (EC 3.1.4.17, 3.1.4.35), encoded by k141_12_71.
- 5-Phosphoguanylyl(3->5)guanosine + H2O → 2 GMP + H+ in the cytosol. Linear diguanylate phosphodiesterase, no gene assigned.
- ATP + GDP ⇌ ADP + GTP in the cytosol. Nucleoside-diphosphate kinase (ATP:GDP) (EC 2.7.4.6), encoded by k141_48_58 or k141_55_221.
- ATP + UDP ⇌ ADP + UTP in the cytosol. Nucleoside-diphosphate kinase (ATP:UDP) (EC 2.7.4.6), encoded by k141_48_58 or k141_55_221.
- H2O + UTP → H+ + Diphosphate + UMP in the cytosol. Nucleoside triphosphate pyrophosphorylase (utp) (EC 3.6.1.8, 3.6.1.9), encoded by k141_50_38 or k141_91_53.
- Reduced thioredoxin + UTP → DUTP + H2O + Oxidized thioredoxin in the cytosol. Ribonucleoside triphosphate reductase  UTP (EC 1.17.4.2), encoded by k141_14_28 or k141_72_120.
- Flavodoxin (reduced) - obsolete + UTP → DUTP + Flavodoxin (oxidized) - obsolete + H2O in the cytosol. Ribonucleoside-triphosphate reductase (UTP) (flavodoxin), encoded by k141_14_28 or (k141_11_33 and k141_14_28) or (k141_14_28 and k141_53_71).
- ATP + H+ + Nicotinate D-ribonucleotide ⇌ Deamino-NAD+ + Diphosphate in the cytosol. Nicotinate-nucleotide adenylyltransferase (EC 2.7.7.1, 2.7.7.18), encoded by k141_14_11.
- H2O + Xanthosine 5'-phosphate → Phosphate + Xanthosine in the periplasm. 5'-nucleotidase (XMP) (EC 3.1.3.5), encoded by k141_80_57.
- DIMP C10H12N4O7P + H2O → Deoxyinosine + Phosphate in the periplasm. 5'-nucleotidase (dIMP) (periplasm), encoded by k141_80_57.
- DUMP + H2O → Deoxyuridine + Phosphate in the periplasm. 5'-nucleotidase (dUMP) (EC 3.1.3.5, 3.1.3.89), encoded by k141_80_57.
- H2O + UMP → Phosphate + Uridine in the periplasm. 5'-nucleotidase (UMP) (EC 3.1.3.5), encoded by k141_80_57.
- DCMP + H2O → Deoxycytidine + Phosphate in the periplasm. 5'-nucleotidase (dCMP) (EC 3.1.3.5, 3.1.3.89), encoded by k141_80_57.
- CMP + H2O → Cytidine + Phosphate in the cytosol. 5'-nucleotidase (CMP) (EC 3.1.3.5, 3.1.3.91), encoded by k141_55_123 or k141_80_57.
- ATP + Cytidine → ADP + CMP + H+ in the cytosol. ATP:cytidine 5'-phosphotransferase (EC 2.7.1.213, 2.7.1.48), encoded by k141_29_83 or k141_80_86.
- Cytidine + GTP → CMP + GDP + H+ in the cytosol. Cytidine kinase (GTP) (EC 2.7.1.213, 2.7.1.48), encoded by k141_29_83 or k141_80_86.
- DTMP + H2O → Phosphate + Thymidine in the periplasm. 5'-nucleotidase (dTMP) (EC 3.1.3.35, 3.1.3.5, 3.1.3.89), encoded by k141_80_57.
- DAMP + H2O → Deoxyadenosine + Phosphate in the periplasm. 5'-nucleotidase (dAMP) (EC 3.1.3.5, 3.1.3.89), encoded by k141_80_57.
- AMP + H2O → Adenosine + Phosphate in the cytosol. 5'-nucleotidase (AMP) (EC 3.1.3.5), encoded by k141_55_123 or k141_80_57.
- Adenosine + H2O + H+ → Inosine + Ammonium in the cytosol. Adenosine deaminase (EC 3.5.4.4), encoded by k141_72_105.
- Adenosine + ATP → ADP + AMP + H+ in the cytosol. Adenosine kinase (EC 2.7.1.20, 2.7.1.74), encoded by k141_16_315 or k141_48_58.
- DGMP + H2O → Deoxyguanosine + Phosphate in the periplasm. 5'-nucleotidase (dGMP) (EC 3.1.3.5, 3.1.3.89), encoded by k141_80_57.
- GTP + H2O → GDP + H+ + Phosphate in the cytosol. Nucleoside-triphosphatase (GTP) (EC 3.6.1.15, 3.6.1.5, 3.6.5.1, 3.6.5.2, 3.6.5.3, 3.6.5.4, 3.6.5.5, 3.6.5.6), encoded by k141_17_30 or k141_49_66 or k141_55_108 or k141_72_80 or k141_72_87 or (k141_17_18 and k141_17_30 and k141_44_149 and k141_72_157).
- GTP + H2O → GMP + H+ + Diphosphate in the cytosol. Nucleoside triphosphate pyrophosphorylase (gtp) (EC 3.6.1.-, 3.6.1.8, 3.6.1.9), encoded by k141_16_256 or k141_50_38.
- ATP + H2O → AMP + H+ + Diphosphate in the cytosol. Nucleoside triphosphate pyrophosphorylase (atp) (EC 3.6.1.8, 3.6.1.9), encoded by k141_50_38.
- GTP + H2O → Guanosine + Inorganic triphosphate in the cytosol. Nucleoside triphosphate tripolyhydrolase, encoded by k141_49_14.
- H+ + Phosphoenolpyruvate + UDP → Pyruvate + UTP in the cytosol. Pyruvate kinase(2) (EC 2.7.1.40), encoded by k141_16_205.
- GDP + H+ + Phosphoenolpyruvate → GTP + Pyruvate in the cytosol. Pyruvate kinase(3) (EC 2.7.1.40), encoded by k141_16_205.
- ADP + Reduced thioredoxin → DADP + H2O + Oxidized thioredoxin in the cytosol. Ribonucleoside-diphosphate reductase (ADP) (EC 1.17.4.1), encoded by k141_29_46 or k141_31_121 or k141_53_10 or k141_72_120 or k141_72_179 or (k141_29_46 and k141_31_121) or (k141_31_121 and k141_72_120).
- ATP + DAMP ⇌ ADP + DADP in the cytosol. Deoxyadenylate kinase (EC 2.7.4.11, 2.7.4.13, 2.7.4.3), encoded by k141_48_58.
- ATP + DADP ⇌ ADP + DATP in the cytosol. Nucleoside-diphosphate kinase (ATP:dADP) (EC 2.7.4.6), encoded by k141_48_58 or k141_55_221.
- DATP + H2O + H+ → DITP(4-) + Ammonium in the cytosol. DATP amine hydrolysis (spontaneous), spontaneous (no gene).
- DITP(4-) + H2O → DIDP; 2'-deoxyinosine-5'-diphosphate(3-) + H+ + Phosphate in the cytosol. Nucleoside-triphosphatase (dITP), encoded by k141_44_149.
- DITP(4-) + H2O → DIMP C10H12N4O7P + H+ + Diphosphate in the cytosol. Nucleoside triphosphate pyrophosphorylase (ditp) (EC 3.6.1.-, 3.6.1.66), encoded by k141_44_149 or k141_50_38.
- DIMP C10H12N4O7P + H2O → Deoxyinosine + Phosphate in the cytosol. 5'-nucleotidase (dIMP), encoded by k141_55_123.
- DATP + H2O → DAMP + H+ + Diphosphate in the cytosol. Nucleoside triphosphate pyrophosphorylase (datp) (EC 3.6.1.19, 3.6.1.9), encoded by k141_50_38.
- DAMP + H2O → Deoxyadenosine + Phosphate in the cytosol. 5'-nucleotidase (dAMP) (EC 3.1.3.5, 3.1.3.89), encoded by k141_55_123 or k141_80_57.
- Deoxyadenosine + H2O + H+ → Deoxyinosine + Ammonium in the cytosol. Deoxyadenosine deaminase (EC 3.5.4.4), encoded by k141_72_105.
- GDP + Reduced thioredoxin → DGDP + H2O + Oxidized thioredoxin in the cytosol. Ribonucleoside-diphosphate reductase (GDP) (EC 1.17.4.1), encoded by k141_29_46 or k141_31_121 or k141_53_10 or k141_72_120 or k141_72_179 or (k141_29_46 and k141_31_121) or (k141_31_121 and k141_72_120).
- ATP + DGMP ⇌ ADP + DGDP in the cytosol. Deoxyguanylate kinase (dGMP:ATP) (EC 2.7.4.12, 2.7.4.13, 2.7.4.8), encoded by k141_14_12.
- ATP + DGDP ⇌ ADP + DGTP in the cytosol. Nucleoside-diphosphate kinase (ATP:dGDP) (EC 2.7.4.6), encoded by k141_48_58 or k141_55_221.
- DGTP + H2O → DGMP + H+ + Diphosphate in the cytosol. Nucleoside triphosphate pyrophosphorylase (dgtp) (EC 3.6.1.-, 3.6.1.19, 3.6.1.9), encoded by k141_16_256 or k141_50_38.
- DGMP + H2O → Deoxyguanosine + Phosphate in the cytosol. 5'-nucleotidase (dGMP) (EC 3.1.3.5, 3.1.3.89), encoded by k141_55_123 or k141_80_57.
- DGTP + H2O → Deoxyguanosine + Inorganic triphosphate in the cytosol. Nucleoside triphosphate tripolyhydrolase (EC 3.1.5.1), encoded by k141_49_14.
- Reduced thioredoxin + UDP → DUDP + H2O + Oxidized thioredoxin in the cytosol. Ribonucleoside-diphosphate reductase (UDP) (EC 1.17.4.1), encoded by k141_29_46 or k141_31_121 or k141_53_10 or k141_72_120 or k141_72_179 or (k141_29_46 and k141_31_121) or (k141_31_121 and k141_72_120).
- ATP + Reduced thioredoxin → DATP + H2O + Oxidized thioredoxin in the cytosol. Ribonucleoside triphosphate reductase  ATP (EC 1.17.4.2), encoded by k141_14_28 or k141_72_120.
- ATP + Flavodoxin (reduced) - obsolete → DATP + Flavodoxin (oxidized) - obsolete + H2O in the cytosol. Ribonucleoside-triphosphate reductase (ATP) (flavodoxin), encoded by k141_14_28 or (k141_11_33 and k141_14_28) or (k141_14_28 and k141_53_71).
- GTP + Reduced thioredoxin → DGTP + H2O + Oxidized thioredoxin in the cytosol. Ribonucleoside triphosphate reductase  GTP (EC 1.17.4.2), encoded by k141_14_28 or k141_72_120.
- Flavodoxin (reduced) - obsolete + GTP → DGTP + Flavodoxin (oxidized) - obsolete + H2O in the cytosol. Ribonucleoside-triphosphate reductase (GTP) (flavodoxin), encoded by k141_14_28 or (k141_11_33 and k141_14_28) or (k141_14_28 and k141_53_71).

Genes: k141_55_123, k141_72_105, k141_48_58, k141_16_315, k141_16_256, k141_10_87, k141_30_238, k141_44_3, k141_48_59, k141_57_11, k141_53_167, k141_72_284, k141_29_83, k141_80_86, k141_13_80, k141_14_126, k141_13_94, k141_14_12, k141_27_2, k141_51_11, k141_53_281, k141_53_78, k141_65_44, k141_13_78, k141_72_62, k141_20_14, k141_63_74, k141_49_13, k141_50_38, k141_55_128, k141_11_38, k141_55_221, k141_14_11, k141_80_57, k141_72_87, k141_44_149, k141_17_30, k141_49_66, k141_55_108, k141_72_80, k141_17_18, k141_72_157, k141_55_153, k141_91_53, k141_49_14, k141_12_71, k141_16_205, k141_29_46, k141_31_121, k141_53_10, k141_72_120, k141_72_179, k141_14_28, k141_11_33, k141_53_71, k141_14_105, k141_72_97, k141_16_325